zwittermicin A biosynthesis in Staphylococcus aureus subsp. aureus NCTC 8325
Subsystem of No description (dengxiao01/model_contorl), a genome-scale metabolic model of Staphylococcus aureus subsp. aureus NCTC 8325. It holds 3 reactions and 3 genes.
The model file names no subsystems; reactions are grouped by the subsystem or pathway that their identifiers have in BiGG, VMH, KEGG or MetaCyc, so a group may be only a fragment of its pathway.

reaction | equation | compartment | EC | gene rule | PMID
mnxr169765 | NADH + H(+) + 2-oxoglutarate + (S)-2,3-diaminopropanoate <=> N-[(2S)-2-amino-2-carboxyethyl]-L-glutamate + NAD(+) + H2O | generic compartment 1 | 1.5.1.51 | sbnB;SAOUHSC_00076 | -
mnxr169853 | O-phospho-L-serine + L-glutamate <=> N-[(2S)-2-amino-2-carboxyethyl]-L-glutamate + H(+) + phosphate | generic compartment 1 | 2.5.1.140 | sbnA;SAOUHSC_00075 | -
mnxr171255 | O-phospho-L-serine + H(+) + ADP <=> ATP + L-serine | generic compartment 1 | 2.7.1.225 | sbnI;SAOUHSC_00083 | -